KBase model GCF_001682385.1: Butanoate metabolism
Organism: Azoarcus olearius
3 reactions and 9 genes.
The model file names no subsystems; reactions are grouped by the subsystem or pathway that their identifiers have in BiGG, VMH, KEGG or MetaCyc, so a group may be only a fragment of its pathway.

- H2O + (R)-3-((R)-3-Hydroxybutanoyloxy)butanoate <-> H+ + 2 (R)-3-Hydroxybutanoate in the cytosol. (R)-3-((R)-3-Hydroxybutanoyloxy)-butanoate hydroxybutanoylhydrolase (EC 3.1.1.22), encoded by dqs_RS18640.
- NAD + D-Malate -> NADH + CO2 + Pyruvate in the cytosol. (R)-Malate:NAD+ oxidoreductase (decarboxylating) (EC 1.1.1.83), encoded by dqs_RS19705.
- ATP + CoA + Acetoacetate -> PPi + AMP + H+ + Acetoacetyl-CoA in the cytosol. Acetoacetate:CoA ligase (AMP-forming) (EC 6.2.1.16), encoded by dqs_RS11215 or (dqs_RS13065 and dqs_RS05615 and dqs_RS10510 and dqs_RS16290 and dqs_RS17700 and dqs_RS15780).

Genes: dqs_RS18640, dqs_RS19705, dqs_RS11215, dqs_RS13065, dqs_RS05615, dqs_RS10510, dqs_RS16290, dqs_RS17700, dqs_RS15780